One subsystem of 37734.92 (emmamglass/PATHGENN), a genome-scale metabolic model of Enterococcus casseliflavus: 21 reactions and 27 genes.
The model file names no subsystems; reactions are grouped by the subsystem or pathway that their identifiers have in BiGG, VMH, KEGG or MetaCyc, so a group may be only a fragment of its pathway.
The model names genes by KEGG entries, such as aace:A0U92_02460. These are probably homologs, not this organism's own genes.

1. S-Aminomethyldihydrolipoylprotein:(6S)-Tetrahydrofolate Aminomethyltransferase (Ammonia-Forming), EC 2.1.2.10
   S-Aminomethyldihydrolipoylprotein + Tetrahydrofolate <-> NH3 + 5-10-Methylenetetrahydrofolate + Dihydrolipolprotein  (cytosol)
   Genes: aace:A0U92_02460

2. 5,10-Methylenetetrahydrofolate:glycine hydroxymethyltransferase, EC 2.1.2.1
   L-Serine + Tetrahydrofolate <-> H2O + Glycine + 5-10-Methylenetetrahydrofolate  (cytosol)
   Genes: ecas:ECBG_02359

3. Glycine Transaminase, EC 2.6.1.4, 2.6.1.44
   L-Glutamate + Glyoxalate <-> 2-Oxoglutarate + Glycine  (cytosol)
   Genes: tfr:BR63_07000

4. 3Php Transaminase, EC 2.6.1.52
   phosphoserine + 2-Oxoglutarate <-> 3-Phosphonooxypyruvate + L-Glutamate  (cytosol)
   Genes: ecas:ECBG_02540

5. Phosphoglycerate Dehydrogenase, EC 1.1.1.95
   NAD + 3-Phosphoglycerate <-> NADH + H+ + 3-Phosphonooxypyruvate  (cytosol)
   Genes: ega:AL523_00615 or ega:AL523_02000

6. Serine--Glyoxylate Aminotransferase, EC 2.6.1.45
   Glyoxalate + L-Serine <-> Glycine + Hydroxypyruvate  (cytosol)
   Genes: tfr:BR63_07000

7. D-Glycerate Dehydrogenase, EC 1.1.1.26, 1.1.1.29, 1.1.1.81
   Glycerate + NAD <-> Hydroxypyruvate + NADH + H+  (cytosol)
   Genes: tex:Teth514_1080 or ecas:ECBG_00393

8. Serine--Pyruvate Aminotransferase, EC 2.6.1.51
   Pyruvate + L-Serine <-> L-Alanine + Hydroxypyruvate  (cytosol)
   Genes: tfr:BR63_07000

9. dihydrolipoylprotein:NAD+ oxidoreductase, EC 1.8.1.4
   NAD + Dihydrolipolprotein <-> NADH + Lipoylprotein + H+  (cytosol)
   Genes: ecas:ECBG_02161

10. Creatine amidinohydrolase, EC 3.5.3.3
   Creatine + H2O -> Urea + Sarcosine  (cytosol)
   Genes: djj:COP05_06865 or mamo:A6B35_32655

11. L-O-Phosphoserine phosphohydrolase, EC 3.1.3.3
   H2O + phosphoserine -> Phosphate + L-Serine  (cytosol)
   Genes: apo:Arcpr_1465 or pmm:PMM0515 or pcat:Pcatena_05720

12. L-Serine Ammonia-Lyase, EC 4.2.1.13, 4.3.1.17, 4.3.1.19
   L-Serine -> NH3 + Pyruvate  (cytosol)
   Genes: ecas:ECBG_02035 or ecas:ECBG_01829 or ecas:ECBG_02036 or ega:AL523_11365

13. Tryptophan Synthase, EC 4.2.1.20
   L-Serine + Indoleglycerol phosphate <-> H2O + L-Tryptophan + Glyceraldehyde3-phosphate  (cytosol)
   Genes: ecas:ECBG_00622 or ecas:ECBG_00621

14. R09800, EC 3.5.4.44
   Ectoine + H2O <-> (2S)-2-acetamido-4-aminobutanoate  (cytosol)
   Genes: ocn:CUC15_04445

15. Aspartate Kinase, EC 2.7.2.4
   ATP + L-Aspartate <-> ADP + 4-Phospho-L-aspartate  (cytosol)
   Genes: ecas:ECBG_00017

16. Aspartate-Semialdehyde Dehydrogenase, EC 1.2.1.11
   4-Phospho-L-aspartate + NADPH + H+ <-> L-Aspartate4-semialdehyde + NADP + Phosphate  (cytosol)
   Genes: ecas:ECBG_02547 or kci:CKCE_0405

17. Homoserine Dehydrogenase, EC 1.1.1.3
   NAD + L-Homoserine <-> NADH + H+ + L-Aspartate4-semialdehyde  (cytosol)
   Genes: ecas:ECBG_00705

18. Homoserine Dehydrogenase, EC 1.1.1.3
   NADP + L-Homoserine <-> NADPH + H+ + L-Aspartate4-semialdehyde  (cytosol)
   Genes: ecas:ECBG_00705

19. ATP:L-homoserine O-phosphotransferase, EC 2.7.1.39
   ATP + L-Homoserine -> ADP + H+ + O-Phospho-L-homoserine  (cytosol)
   Genes: ecas:ECBG_00707

20. O-Phospho-L-homoserine phospho-lyase (adding water), EC 4.2.3.1, 4.2.99.2
   O-Phospho-L-homoserine + H2O -> Phosphate + L-Threonine  (cytosol)
   Genes: ecas:ECBG_00706

21. L-serine dehydratase, EC 4.3.1.19
   L-Threonine -> NH3 + 2-Oxobutyrate  (cytosol)
   Genes: ecas:ECBG_01829 or ega:AL523_11365

Subsystem: Glycine, serine and threonine metabolism